One carbon pool by folate in Microcystis aeruginosa PCC 9701
Subsystem of Microcystis_aeruginosa_PCC_9701_net_KBase_model (jackmeersman/ComputationalBiologyResearch), a genome-scale metabolic model of Microcystis aeruginosa PCC 9701. It holds 9 reactions and 5 genes.
The model file names no subsystems; reactions are grouped by the subsystem or pathway that their identifiers have in BiGG, VMH, KEGG or MetaCyc, so a group may be only a fragment of its pathway.

- NADP + 5-Methyltetrahydrofolate <=> NADPH + H+ + 5-10-Methylenetetrahydrofolate in the cytosol_0. 5-methyltetrahydrofolate:NADP+ oxidoreductase (EC 1.5.1.20), encoded by kb|g.27461.CDS.4331.
- NADP + 5-10-Methylenetetrahydrofolate <=> NADPH + 5-10-Methenyltetrahydrofolate in the cytosol_0. 5,10-methylenetetrahydrofolate:NADP+ oxidoreductase (EC 1.5.1.5), encoded by (kb|g.27461.CDS.2091) and (kb|g.27461.CDS.2091).
- H2O + 5-10-Methenyltetrahydrofolate <=> H+ + 10-Formyltetrahydrofolate in the cytosol_0. 5,10-Methenyltetrahydrofolate 5-hydrolase(decyclizing) (EC 3.5.4.9), encoded by (kb|g.27461.CDS.2091) and (kb|g.27461.CDS.2091).
- 2 H+ + Tetrahydrofolate + N-Formyl-GAR <=> H2O + 5-10-Methenyltetrahydrofolate + GAR in the cytosol_0. rxn03005 (EC 2.1.2.2), encoded by kb|g.27461.CDS.3289.
- H2O + 5-10-Methenyltetrahydrofolate <=> H+ + 5-Formyltetrahydrofolate in the cytosol_0. S Aminomethyldihydrolipoylprotein 6S tetrahydrofolate aminomethyltransferase ammonia forming (EC 2.1.2.10), encoded by kb|g.27461.CDS.3289.
- L-Glutamate + 5-Formyltetrahydrofolate <=> H+ + Tetrahydrofolate + N-Formyl-L-glutamate in the cytosol_0. 5-Formyltetrahydrofolate:L-glutamate N-formiminotransferase (EC 2.1.2.5), encoded by kb|g.27461.CDS.3219.
- ATP + 5-Formyltetrahydrofolate => ADP + Phosphate + 5-10-Methenyltetrahydrofolate in the cytosol_0. 5-Formyltetrahydrofolate cyclo-ligase (ADP-forming) (EC 6.3.3.2), encoded by kb|g.27461.CDS.4771.
- NAD + 5-Methyltetrahydrofolate <=> NADH + H+ + 5-10-Methylenetetrahydrofolate in the cytosol_0. 5-methyltetrahydrofolate:NAD+ oxidoreductase (EC 1.5.1.20), encoded by kb|g.27461.CDS.4331.
- Dihydrofolate + NADPH + H+ => NADP + Tetrahydrofolate in the cytosol_0. 5,6,7,8-Tetrahydrofolate:NADP+ oxidoreductase (EC 1.5.1.3), encoded by unknown gene.

Genes: kb|g.27461.CDS.4331, kb|g.27461.CDS.2091, kb|g.27461.CDS.3219, kb|g.27461.CDS.4771, kb|g.27461.CDS.3289